HalomonasModelFBC (EnuhBlaise/Halomonas-elongata-Genome-Scale-Model): Fatty acid activation
Organism: Halomonas
3 reactions and 2 genes.
The model file names no subsystems; reactions are grouped by the subsystem or pathway that their identifiers have in BiGG, VMH, KEGG or MetaCyc, so a group may be only a fragment of its pathway.

1. Fatty acid  CoA ligase  hexadecanoate, EC 6.2.1.3
   ATP + CoA + Hexadecanoate (n-C16:0) -> AMP + Palmitoyl-CoA (n-C16:0CoA) + Diphosphate  (cytosol)
   Genes: fig_2745_489_peg_154 or fig_2745_489_peg_2213

2. Fatty acid  CoA ligase  hexadecenoate
   ATP + CoA + Hexadecenoate (n-C16:1) -> AMP + Hexadecenoyl-CoA (n-C16:1CoA) + Diphosphate  (cytosol)
   Genes: fig_2745_489_peg_154 or fig_2745_489_peg_2213

3. Fatty acid  CoA ligase  octadecenoate
   ATP + CoA + Octadecenoate (n-C18:1) -> AMP + Octadecenoyl-CoA (n-C18:1CoA) + Diphosphate  (cytosol)
   Genes: fig_2745_489_peg_154 or fig_2745_489_peg_2213